Zeatin biosynthesis in Sulfurospirillum barnesii (strain ATCC 700032 / DSM 10660 / SES-3)
Subsystem of Path2Models BMID000000142378, a genome-scale metabolic model of Sulfurospirillum barnesii (strain ATCC 700032 / DSM 10660 / SES-3). It holds 1 reaction and 1 gene.
The model assigns no subsystems; reactions are grouped by the KEGG pathway of their KEGG reaction, so a group may be only a fragment of its pathway. Arrows are two-way because the pipeline did not curate directions.

1. delta2-isopentenyl-diphosphate:tRNA isopentenyltransferase (MNXR59223_i), EC 2.5.1.75, 2.5.1.8
   Dimethylallyl diphosphate + polynucleotide ⇌ diphosphate(3-) + tRNA containing 6-isopentenyladenosine  (intracellular)
   Genes: Sulba_0171